A KEGG organism pathway
Organism: Legionella pneumophila subsp. pneumophila Lorraine (serogroup 1) (Prokaryotes > Bacteria > other Gammaproteobacteria > Legionella)
Projected from a reference pathway through KEGG orthologs, so not all of it need apply to this organism.

[Reaction sequence 1]
1. D-Fructose 6-phosphate => D-Glucosamine 6-phosphate. L-Glutamine + D-Fructose 6-phosphate <=> L-Glutamate + D-Glucosamine 6-phosphate (R00768, EC 2.6.1.16). Catalysed by glutamine---fructose-6-phosphate transaminase (isomerizing): glmS (LPO_3132).
2. D-Glucosamine 6-phosphate => alpha-D-Glucosamine 1-phosphate. alpha-D-Glucosamine 1-phosphate <=> D-Glucosamine 6-phosphate (R02060, EC 5.4.2.10). Catalysed by phosphoglucosamine mutase: msrA (LPO_3084).
3. alpha-D-Glucosamine 1-phosphate => N-Acetyl-alpha-D-glucosamine 1-phosphate. Acetyl-CoA + alpha-D-Glucosamine 1-phosphate <=> CoA + N-Acetyl-alpha-D-glucosamine 1-phosphate (R05332, EC 2.3.1.157). Catalysed by bifunctional UDP-N-acetylglucosamine pyrophosphorylase / glucosamine-1-phosphate N-acetyltransferase: glmU (LPO_3180).
4. N-Acetyl-alpha-D-glucosamine 1-phosphate => UDP-N-acetyl-alpha-D-glucosamine. UTP + N-Acetyl-alpha-D-glucosamine 1-phosphate <=> Diphosphate + UDP-N-acetyl-alpha-D-glucosamine (R00416, EC 2.7.7.23). Catalysed by bifunctional UDP-N-acetylglucosamine pyrophosphorylase / glucosamine-1-phosphate N-acetyltransferase: glmU.
5. UDP-N-acetyl-alpha-D-glucosamine => UDP-N-acetyl-3-(1-carboxyvinyl)-D-glucosamine. Phosphoenolpyruvate + UDP-N-acetyl-alpha-D-glucosamine <=> UDP-N-acetyl-3-(1-carboxyvinyl)-D-glucosamine + Orthophosphate (R00660, EC 2.5.1.7). Catalysed by UDP-N-acetylglucosamine 1-carboxyvinyltransferase: murA (LPO_0925).
6. UDP-N-acetyl-3-(1-carboxyvinyl)-D-glucosamine => UDP-N-acetylmuramate. UDP-N-acetylmuramate + NAD+ <=> UDP-N-acetyl-3-(1-carboxyvinyl)-D-glucosamine + NADH + H+ (R03191, EC 1.3.1.98). Catalysed by UDP-N-acetylmuramate dehydrogenase: murB (LPO_2889). Alternatively: UDP-N-acetylmuramate + NADP+ <=> UDP-N-acetyl-3-(1-carboxyvinyl)-D-glucosamine + NADPH + H+ (R03192, EC 1.3.1.98). Catalysed by UDP-N-acetylmuramate dehydrogenase: murB.

[Reaction sequence 2]
1. D-Ribulose 5-phosphate => D-Arabinose 5-phosphate. D-Arabinose 5-phosphate <=> D-Ribulose 5-phosphate (R01530, EC 5.3.1.13). Catalysed by arabinose-5-phosphate isomerase: kdsD (LPO_0918).
2. D-Arabinose 5-phosphate => 3-Deoxy-D-manno-octulosonate 8-phosphate. 3-Deoxy-D-manno-octulosonate 8-phosphate + Orthophosphate <=> Phosphoenolpyruvate + D-Arabinose 5-phosphate + H2O (R03254, EC 2.5.1.55). Catalysed by 2-dehydro-3-deoxyphosphooctonate aldolase (KDO 8-P synthase): kdsA (LPO_1198).
3. 3-Deoxy-D-manno-octulosonate 8-phosphate => 3-Deoxy-D-manno-octulosonate. 3-Deoxy-D-manno-octulosonate 8-phosphate + H2O <=> 3-Deoxy-D-manno-octulosonate + Orthophosphate (R03350, EC 3.1.3.45). Catalysed by 3-deoxy-D-manno-octulosonate 8-phosphate phosphatase (KDO 8-P phosphatase): kdsC (LPO_0917).
4. 3-Deoxy-D-manno-octulosonate => CMP-3-deoxy-D-manno-octulosonate. CTP + 3-Deoxy-D-manno-octulosonate <=> Diphosphate + CMP-3-deoxy-D-manno-octulosonate (R03351, EC 2.7.7.38). Catalysed by 3-deoxy-manno-octulosonate cytidylyltransferase (CMP-KDO synthetase): kdsB (LPO_1995).

[Reaction sequence 3]
1. D-Glucose 1-phosphate => dTDP-glucose. dTTP + D-Glucose 1-phosphate <=> Diphosphate + dTDP-glucose (R02328, EC 2.7.7.24). Catalysed by glucose-1-phosphate thymidylyltransferase: rmlA (LPO_0841).
2. dTDP-glucose => dTDP-4-oxo-6-deoxy-D-glucose. dTDP-glucose <=> dTDP-4-oxo-6-deoxy-D-glucose + H2O (R06513, EC 4.2.1.46). Catalysed by dTDP-glucose 4,6-dehydratase: rmlB (LPO_0839).
3. dTDP-4-oxo-6-deoxy-D-glucose <=> dTDP-4-dehydro-beta-L-rhamnose (R06514, EC 5.1.3.13). Catalysed by dTDP-4-dehydrorhamnose 3,5-epimerase: rmlC (LPO_0837).
4. dTDP-4-dehydro-beta-L-rhamnose => dTDP-L-rhamnose. dTDP-L-rhamnose + NADP+ <=> dTDP-4-dehydro-beta-L-rhamnose + NADPH + H+ (R02777, EC 1.1.1.133). Catalysed by dTDP-4-dehydrorhamnose reductase: rmlD (LPO_0838).

[Reaction sequence 4]
1. UDP-N,N'-diacetylbacillosamine => 2,4-Diacetamido-2,4,6-trideoxy-D-mannopyranose. UDP-N,N'-diacetylbacillosamine + H2O <=> UDP + 2,4-Diacetamido-2,4,6-trideoxy-D-mannopyranose (R10187, EC 3.2.1.184). Catalysed by GDP/UDP-N,N'-diacetylbacillosamine 2-epimerase (hydrolysing): neuC (LPO_0834).
2. 2,4-Diacetamido-2,4,6-trideoxy-D-mannopyranose => N,N'-Diacetyllegionaminate. 2,4-Diacetamido-2,4,6-trideoxy-D-mannopyranose + Phosphoenolpyruvate + H2O <=> N,N'-Diacetyllegionaminate + Orthophosphate (R10304, EC 2.5.1.101). Catalysed by N,N'-diacetyllegionaminate synthase: neuB (LPO_0833).
3. N,N'-Diacetyllegionaminate => CMP-N,N'-diacetyllegionaminate. CTP + N,N'-Diacetyllegionaminate <=> CMP-N,N'-diacetyllegionaminate + Diphosphate (R10182, EC 2.7.7.82). Catalysed by CMP-N,N'-diacetyllegionaminic acid synthase: neuA (LPO_0832).

[Reaction sequence 5]
1. D-Fructose 6-phosphate <=> D-Mannose 6-phosphate. D-Mannose 6-phosphate <=> D-Fructose 6-phosphate (R00772, EC 5.3.1.8). Catalysed by mannose-1-phosphate guanylyltransferase / mannose-6-phosphate isomerase: cpsB (LPO_3192).
2. D-Mannose 6-phosphate <=> D-Mannose 1-phosphate (R01818, EC 5.4.2.8). Catalysed by phosphomannomutase / phosphoglucomutase: algC (LPO_2675).
3. D-Mannose 1-phosphate => GDP-mannose. GTP + D-Mannose 1-phosphate <=> Diphosphate + GDP-mannose (R00885, EC 2.7.7.13). Catalysed by mannose-1-phosphate guanylyltransferase / mannose-6-phosphate isomerase: cpsB.

[Reaction sequence 6 (genes listed for only part of it)]
1. 1,6-Anhydro-N-acetyl-beta-muramate => N-Acetylmuramic acid 6-phosphate. ATP + 1,6-Anhydro-N-acetyl-beta-muramate + H2O <=> ADP + N-Acetylmuramic acid 6-phosphate (R12755, EC 2.7.1.170). Catalysed by anhydro-N-acetylmuramic acid kinase: anmK (LPO_1399).
2. N-Acetylmuramic acid 6-phosphate => N-Acetylmuramate. Reaction R11785. No gene is listed for this step.
3. N-Acetylmuramate => N-Acetylmuramic acid alpha-1-phosphate. N-Acetylmuramate + ATP <=> N-Acetylmuramic acid alpha-1-phosphate + ADP (R11024, EC 2.7.1.221). Catalysed by N-acetylmuramate 1-kinase: LPO_0353.
4. N-Acetylmuramic acid alpha-1-phosphate => UDP-N-acetylmuramate. N-Acetylmuramic acid alpha-1-phosphate + UTP <=> UDP-N-acetylmuramate + Diphosphate (R11025, EC 2.7.7.99). Catalysed by N-acetyl-alpha-D-muramate 1-phosphate uridylyltransferase: LPO_0352.

[Reaction sequence 7 (genes listed for only part of it)]
1. alpha-D-Glucose => alpha-D-Glucose 6-phosphate. ATP + alpha-D-Glucose <=> ADP + alpha-D-Glucose 6-phosphate (R01786, EC 2.7.1.2). Catalysed by glucokinase: glk (LPO_0479).
2. alpha-D-Glucose 6-phosphate => D-Glucose 1-phosphate. D-Glucose 1-phosphate <=> alpha-D-Glucose 6-phosphate (R00959, EC 5.4.2.2). Catalysed by phosphomannomutase / phosphoglucomutase: algC.
3. D-Glucose 1-phosphate => UDP-glucose. Reaction R00289. No gene is listed for this step.

[Reaction sequence 8 (genes listed for only part of it)]
1. Sedoheptulose 7-phosphate <=> D-glycero-alpha-D-manno-Heptose 7-phosphate (R09769, EC 5.3.1.28). Catalysed by D-sedoheptulose 7-phosphate isomerase: yraO (LPO_3332).
2. D-glycero-alpha-D-manno-Heptose 7-phosphate => D-glycero-alpha-D-manno-Heptose 1,7-bisphosphate. Reaction R09770. No gene is listed for this step.
3. D-glycero-alpha-D-manno-Heptose 1,7-bisphosphate => D-glycero-alpha-D-manno-Heptose 1-phosphate. D-glycero-alpha-D-manno-Heptose 1,7-bisphosphate + H2O <=> D-glycero-alpha-D-manno-Heptose 1-phosphate + Orthophosphate (R09771, EC 3.1.3.83). Catalysed by D-glycero-D-manno-heptose 1,7-bisphosphate phosphatase: hisB (LPO_1902).
4. D-glycero-alpha-D-manno-Heptose 1-phosphate => GDP-D-glycero-alpha-D-manno-heptose. Reaction R09772. No gene is listed for this step.

[Further reactions]
- Sedoheptulose 7-phosphate <=> D-glycero-beta-D-manno-Heptose 7-phosphate (R05645, EC 5.3.1.28). Catalysed by D-sedoheptulose 7-phosphate isomerase: yraO.
- D-glycero-beta-D-manno-Heptose 1,7-bisphosphate => D-glycero-beta-D-manno-Heptose 1-phosphate. D-glycero-beta-D-manno-Heptose 1,7-bisphosphate + H2O <=> D-glycero-beta-D-manno-Heptose 1-phosphate + Orthophosphate (R05647, EC 3.1.3.82). Catalysed by D-glycero-D-manno-heptose 1,7-bisphosphate phosphatase: hisB.
- CDP-4-dehydro-6-deoxy-D-glucose => CDP-4-dehydro-3,6-dideoxy-D-glucose. CDP-4-dehydro-3,6-dideoxy-D-glucose + NAD+ + H2O <=> CDP-4-dehydro-6-deoxy-D-glucose + NADH + H+ (R03391, EC 1.17.1.1). Catalysed by CDP-4-dehydro-6-deoxyglucose reductase, E3: LPO_3256.
- CDP-4-dehydro-6-deoxy-D-glucose => CDP-4-dehydro-3,6-dideoxy-D-glucose. CDP-4-dehydro-3,6-dideoxy-D-glucose + NADP+ + H2O <=> CDP-4-dehydro-6-deoxy-D-glucose + NADPH + H+ (R03392, EC 1.17.1.1). Catalysed by CDP-4-dehydro-6-deoxyglucose reductase, E3: LPO_3256.
- UDP-2-acetamido-2-deoxy-alpha-D-ribo-hex-3-uluronate => UDP-2-acetamido-3-amino-2,3-dideoxy-alpha-D-glucuronate. UDP-2-acetamido-2-deoxy-alpha-D-ribo-hex-3-uluronate + L-Glutamate <=> UDP-2-acetamido-3-amino-2,3-dideoxy-alpha-D-glucuronate + 2-Oxoglutarate (R10141, EC 2.6.1.98). Catalysed by UDP-2-acetamido-2-deoxy-ribo-hexuluronate aminotransferase: LPO_1421.
- alpha-D-Glucose 6-phosphate <=> D-Fructose 6-phosphate (R13199, EC 5.3.1.9). Catalysed by glucose-6-phosphate isomerase: gpi (LPO_0840).
- N-Acetyl-D-glucosamine => N-Acetyl-alpha-D-glucosamine 1-phosphate. N-Acetyl-D-glucosamine + ATP <=> N-Acetyl-alpha-D-glucosamine 1-phosphate + ADP (R08968, EC 2.7.1.162, 2.7.1.-). Catalysed by N-acetylmuramate 1-kinase: LPO_0353.

Name of this pathway: Biosynthesis of nucleotide sugars - Legionella pneumophila subsp. pneumophila Lorraine (serogroup 1)
KEGG pathway lpo01250
Class: Pathway map

[Modules complete in this genome]
- CMP-KDO biosynthesis, ribulose-5P => CMP-KDO (M00063)
- dTDP-L-Rha biosynthesis, Glc-1P => dTDP-L-Rha (M00793)
- UDP-GlcNAc biosynthesis, prokaryotes, Fru-6P => UDP-GlcNAc (M00909)
- UDP-MurNAc biosynthesis, Fru-6P => UDP-MurNAc (M00995)
- CMP-Leg5Ac7Ac biosynthesis, UDP-BacNAc4NAc => CMP-Leg5Ac7Ac (M01011)
- GDP-Man biosynthesis, Fru-6P => GDP-Man (M01000)
